One subsystem of 761 (emmaatlls/git_repository_emma), a genome-scale metabolic model of an organism or community that the file does not name: 10 reactions and 8 genes.
The model file names no subsystems; reactions are grouped by the subsystem or pathway that their identifiers have in BiGG, VMH, KEGG or MetaCyc, so a group may be only a fragment of its pathway.

1. Arginase, EC 3.5.3.1
   L-Arginine + H2O → L Ornithine + Urea  (cytosol)
   Genes: CMKDEE_01323

2. D alanyl aminopeptidase, EC 3.4.13.22
   D-Alanyl-D-alanine + H2O → 2 D-Alanine  (extracellular space)
   Genes: CMKDEE_02665

3. 3 hydroxyisobutyrate dehydrogenase
   3-Hydroxy-2-methylpropanoate + Nicotinamide adenine dinucleotide → 2-Methyl-3-oxopropanoate + H+ + Nicotinamide adenine dinucleotide - reduced  (cytosol)
   Genes: CMKDEE_00685 or CMKDEE_02983

4. Imidazole glycerol 3 phosphate synthase, EC 2.4.2.-, 4.1.3.-
   L-Glutamine + 5-[(5-phospho-1-deoxyribulos-1-ylamino)methylideneamino]-1-(5-phosphoribosyl)imidazole-4-carboxamide → 5-Amino-1-(5-Phospho-D-ribosyl)imidazole-4-carboxamide + D-erythro-1-(Imidazol-4-yl)glycerol 3-phosphate + L-Glutamate + H+  (cytosol)
   Genes: CMKDEE_03488

5. Histidinol phosphate transaminase, EC 2.6.1.9
   L-Glutamate + 3-(Imidazol-4-yl)-2-oxopropyl phosphate ⇌ 2-Oxoglutarate + L-Histidinol phosphate  (cytosol)
   Genes: CMKDEE_00725

6. Imidazolonepropionase, EC 3.5.2.7
   4-Imidazolone-5-propanoate + H2O → N-Formimidoyl-L-glutamate  (cytosol)

7. L methionine S oxide reductase  trdrd, EC 1.8.4.13, 1.8.4.14
   L Methionine S oxide + Reduced thioredoxin → H2O + L-Methionine + Oxidized thioredoxin  (cytosol)
   Genes: CMKDEE_00329

8. L methionine R oxide  H2O2
   Hydrogen peroxide + L-Methionine → H2O + L methionine R oxide  (cytosol)
   Genes: CMKDEE_02008

9. L methionine R oxide reductase  trdrd
   L methionine R oxide + Reduced thioredoxin → H2O + L-Methionine + Oxidized thioredoxin  (cytosol)
   Genes: CMKDEE_02008

10. Sulfinoalanine decarboxylase, EC 4.1.1.15, 4.1.1.29
   L-Cysteate + H+ → CO2 + Taurine  (cytosol)

Subsystem: Amino acids and related molecules